Cardiolipin Biosynthesis CL(18:0/22:5(4Z,7Z,10Z,13Z,16Z)/18:4(6Z,9Z,12Z,15Z)/14:0) (SMP0651261)

Organism: Rattus norvegicus
Category: Metabolite Pathway / Metabolic

Summary
Cardiolipin (CL) is an important component of the inner mitochondrial membrane where it constitutes about 20% of the total lipid composition. It is essential for the optimal function of numerous enzymes that are involved in mitochondrial energy metabolism (Wikipedia). Cardiolipin biosynthesis occurs mainly in the mitochondria, but there also exists an alternative synthesis route for CDP-diacylglycerol that takes place in the endoplasmic reticulum. This second route may supplement this pathway. All membrane-localized enzymes are coloured dark green in the image. First, dihydroxyacetone phosphate (or glycerone phosphate) from glycolysis is used by the cytosolic enzyme glycerol-3-phosphate dehydrogenase [NAD(+)] to synthesize sn-glycerol 3-phosphate. Second, the mitochondrial outer membrane enzyme glycerol-3-phosphate acyltransferase esterifies an acyl-group to the sn-1 position of sn-glycerol 3-phosphate to form 1-acyl-sn-glycerol 3-phosphate (lysophosphatidic acid or LPA). Third, the enzyme 1-acyl-sn-glycerol-3-phosphate acyltransferase converts LPA into phosphatidic acid (PA or 1,2-diacyl-sn-glycerol 3-phosphate) by esterifying an acyl-group to the sn-2 position of the glycerol backbone. PA is then transferred to the inner mitochondrial membrane to continue cardiolipin synthesis. Fourth, magnesium-dependent phosphatidate cytidylyltransferase catalyzes the conversion of PA into CDP-diacylglycerol. Fifth, CDP-diacylglycerol--glycerol-3-phosphate 3-phosphatidyltransferase synthesizes phosphatidylglycerophosphate (PGP). Sixth, phosphatidylglycerophosphatase and protein-tyrosine phosphatase dephosphorylates PGP to form phosphatidylglycerol (PG). Last, cardiolipin synthase catalyzes the synthesis of cardiolipin by transferring a phosphatidyl group from a second CDP-diacylglycerol to PG. It requires a divalent metal cation cofactor.

References
PMID 15057822, PMID 22673903, PMID 15489334, PMID 15632090